AGORA2 Stenotrophomonas maltophilia ISMMS3: Vitamin B12 metabolism
Organism: Stenotrophomonas maltophilia ISMMS3
10 reactions and 3 genes.

reaction | equation | compartment | EC | gene rule | PMID
CBIAT: Cobinamide adenyltransferase | ATP + Cobinamide + H+ <=> Adenosyl cobinamide + triphosphate(5-) | cytosol | 2.5.1.17 | Stenotrophomonas_maltophilia_ISMMS3__.RAST.CDS.3449 | -
ADOCBIK: Adenosyl cobinamide kinase | Adenosyl cobinamide + ATP => Adenosyl cobinamide phosphate + ADP + H+ | cytosol | 2.7.1.156 | - | -
ACBIPGT: Adenosyl cobinamide phosphate guanyltransferase | Adenosyl cobinamide phosphate + GTP + H+ => Adenosine-GDP-cobinamide + Diphosphate | cytosol | 2.7.1.156 | - | -
ADOCBLS: Adenosylcobalamin 5-phosphate synthase | Adenosine-GDP-cobinamide + N1-(alpha-D-ribosyl)-5,6-dimethylbenzimidazole => Adenosylcobalamin + GMP + H+ | cytosol | 3.1.3.73 | - | -
CPPPGO2: Oxygen Independent coproporphyrinogen-III oxidase | 2 S-Adenosyl-L-methionine + Coproporphyrinogen III => 2 CO2 + 2 5-Deoxyadenosine + 2 L-methionine + Protoporphyrinogen IX | cytosol | 1.3.99.22 | Stenotrophomonas_maltophilia_ISMMS3__.RAST.CDS.1578 | -
CYRDAAT: cob(I)yrinic acid a,c-diamide adenosyltransferase | ATP + Cob(I)yrinate a,c diamide + H+ => Adenosyl cobyrinate diamide + triphosphate(5-) | cytosol | 2.5.1.17 | Stenotrophomonas_maltophilia_ISMMS3__.RAST.CDS.3449 | -
RZ5PP: alpha-ribazole 5-phosphate phosphatase | N1-(5-Phospho-alpha-D-ribosyl)-5,6-dimethylbenzimidazole + H2O => phosphate + N1-(alpha-D-ribosyl)-5,6-dimethylbenzimidazole | cytosol | 3.1.3.- | Stenotrophomonas_maltophilia_ISMMS3__.RAST.CDS.499 | -
UPP3MT: uroporphyrinogen methyltransferase | 2 S-Adenosyl-L-methionine + Uroporphyrinogen III => 2 S-Adenosyl-L-homocysteine + dihydrosirohydrochlorin + H+ | cytosol | 2.1.1.107 | - | -
SHCHD2: sirohydrochlorin dehydrogenase (NAD) | dihydrosirohydrochlorin + NAD+ => H+ + NADH + sirohydrochlorin | cytosol | 1.3.1.76, 2.1.1.107 | - | -
SHCHF: sirohydrochlorin ferrochelatase | Fe2+ + sirohydrochlorin => 3 H+ + Siroheme | cytosol | 2.1.1.107, 1.3.1.76, 4.99.1.4 | - | -

Genes: Stenotrophomonas_maltophilia_ISMMS3__.RAST.CDS.3449, Stenotrophomonas_maltophilia_ISMMS3__.RAST.CDS.1578, Stenotrophomonas_maltophilia_ISMMS3__.RAST.CDS.499